Pentose and glucuronate interconversions in an organism or community that the file does not name
Subsystem of P2_A3 (Mvgnu/glyclact), a genome-scale metabolic model of an organism or community that the file does not name. It holds 3 reactions and 2 genes.
The model file names no subsystems; reactions are grouped by the subsystem or pathway that their identifiers have in BiGG, VMH, KEGG or MetaCyc, so a group may be only a fragment of its pathway.

1. Arabinose reductase, EC 1.1.1.2, 1.1.1.21
   L-Arabinose + H+ + NADPH → L Arabinitol + NADP+  (cytosol)
   Genes: JCDJINHA_03748

2. Ribitol transport in via proton symporter
   H+ [extracellular space] + Ribitol [extracellular space] → H+ [cytosol] + Ribitol [cytosol]

3. Ribitol dehydrogenase, EC 1.1.1.56
   NAD+ + Ribitol ⇌ H+ + NADH + D-Ribulose  (cytosol)
   Genes: JCDJINHA_02083